Beta-alanine metabolism in Helicobacter pylori NQ4161
Subsystem of AGORA2 Helicobacter pylori NQ4161, a genome-scale metabolic model of Helicobacter pylori NQ4161, version 2.01. It holds 3 reactions and 4 genes.
Reactions are grouped by the subsystem they have in other AGORA2 strains.

1. Aminobutyraldehyde Dehydrogenase, EC 1.2.1.-, 1.2.1.19, 1.2.1.3
   4-Aminobutanal + H2O + NAD+ → 4-Aminobutanoate + 2 H+ + NADH  (cytoplasm)
   Genes: AYS35_RS06335 or WP_000860862.1

2. Aspartate 1-Decarboxylase, EC 4.1.1.11, 4.1.1.15
   L-aspartate + H+ → beta-alanine + CO2  (cytoplasm)
   Genes: 992030.3.1253.peg

3. beta-Alanyl-N(pai)-methyl-L-histidine hydrolase
   Anserine + H2O ⇌ 3-Methylhistidine + beta-alanine  (cytoplasm)
   Genes: AYS35_RS04130